The Consensus Genome-Scale Metabolic Model of Yeast (hongzhonglu/digital_cell_course): Glyoxylate and dicarboxylate metabolism
Organism: Saccharomyces cerevisiae S288C
7 reactions and 3 genes.

- 2 hydrogen peroxide → 2 H2O + oxygen in the cytoplasm. catalase (EC 1.11.1.6), encoded by CTT1 [YGR088W]. PMID 3536508. KEGG ID curated (PR #220)
- formate + NAD → CO2 + NADH in the cytoplasm. formate dehydrogenase (EC 1.2.1.2), encoded by FDH1 [YOR388C].
- ATP + CoA + Oxalate ⇌ AMP + diphosphate + Oxalyl-CoA in the peroxisome. oxalate:CoA ligase (AMP-forming) (EC 6.-.-.-), encoded by PCS60 [YBR222C]. added after new annotation (PR #142)
- H2O + 2-phosphoglycolate → phosphate + glycolate in the cytoplasm. 2-phosphoglycolate phosphohydrolase (EC 3.1.3.18), no gene assigned. added after the Biolog update (PR #149); rhea:14369;2-phosphoglycolate_P Source
- 3-oxalomalate(3-) ⇌ glyoxylate + oxaloacetate in the cytoplasm. 3-oxalomalate glyoxylate-lyase (oxaloacetate-forming) (EC 4.1.3.13), no gene assigned. added after the Biolog update (PR #149); rhea:22032;3-oxalomalate(3-)_C Source
- CoA + H+ + 2-hydroxyglutarate ⇌ glyoxylate + H2O + propionyl-CoA in the cytoplasm. seed:rxn00681, no gene assigned. metabolites observed in metabolomics data (PR #156) | model.S(400,3932) curated (PR #222) | model.S(601,3932) curated (PR #222) | model.S(610,3932) curated (PR #222)
- glyoxylate + H2O + propionyl-CoA → CoA + H+ + (2R,3S)-3-methylmalate in the cytoplasm. malate/beta-methylmalate synthase (EC 2.3.3.-), no gene assigned. metabolites observed in metabolomics data (PR #156)